Path2Models BMID000000142453: Vitamin B6 metabolism
Organism: Alteromonas macleodii (strain Black Sea 11)
11 reactions and 7 genes.
The model assigns no subsystems; reactions are grouped by the KEGG pathway of their KEGG reaction, so a group may be only a fragment of its pathway. Arrows are two-way because the pipeline did not curate directions.

reaction | equation | compartment | EC | gene rule | PMID
MNXR14875_i: Pyridoxamine:oxygen oxidoreductase (deaminating) | H2O + dioxygen + pyridoxaminium(1+) <=> NH4(+) + hydrogen peroxide + pyridoxal | intracellular | 1.4.3.5 | AMBLS11_12250 | -
MNXR4532_i: Pyridoxamine-5'-phosphate:oxygen oxidoreductase (deaminating) | H2O + pyridoxamine 5'-phosphate(1-) + dioxygen <=> NH4(+) + pyridoxal 5'-phosphate + hydrogen peroxide | intracellular | 1.4.3.5 | AMBLS11_12250 | -
MNXR4138_i: Pyridoxine 5-phosphate:oxygen oxidoreductase | dioxygen + pyridoxine 5'-phosphate(2-) <=> pyridoxal 5'-phosphate + hydrogen peroxide | intracellular | 1.4.3.5 | AMBLS11_12250 | -
MNXR4540_i: Pyridoxine:oxygen oxidoreductase (deaminating) | dioxygen + pyridoxine <=> hydrogen peroxide + pyridoxal | intracellular | 1.1.3.12, 1.4.3.5 | AMBLS11_12250 | -
MNXR6914_i: Pyridoxine:NADP+ 4-oxidoreductase | H(+) + pyridoxal + NADPH <=> pyridoxine + NADP(+) | intracellular | 1.1.1.65 | AMBLS11_12250 | -
MNXR8716_i: pyridoxine 5'-phosphate synthase | H(+) + 2 H2O + pyridoxine 5'-phosphate(2-) + phosphate <=> 3-ammonio-2-oxopropyl phosphate(1-) + 1-deoxy-D-xylulose 5-phosphate(2-) | intracellular | 2.6.99.2 | AMBLS11_03405 | -
MNXR239_i: O-Phospho-4-hydroxy-L-threonine phospho-lyase (adding water) | H2O + 4-(phosphonooxy)-L-threonine <=> 4-hydroxy-L-threonine + phosphate | intracellular | 4.2.3.1 | AMBLS11_14325 | -
MNXR56517_i: NAD-dependent threonine 4-phosphate dehydrogenase | 2 H(+) + NADH(2-) + (2S)-2-amino-3-oxo-4-(phosphonatooxy)butanoate <=> 4-(phosphonooxy)-L-threonine + NAD(+) | intracellular | 1.1.1.262 | AMBLS11_03360 | -
MNXR4160_i: 4-phospho-D-erythronate:NAD+ 2-oxidoreductase | H(+) + NADH(2-) + (R)-3-hydroxy-2-oxo-4-(phosphonatoooxy)butanoate <=> 4-O-phosphonato-D-erythronate(3-) + NAD(+) | intracellular | 1.1.1.290 | AMBLS11_11500 | -
MNXR1822_i: D-erythrose 4-phosphate:NAD+ oxidoreductase | H2O + D-erythrose 4-phosphate(2-) + NAD(+) <=> 2 H(+) + NADH(2-) + 4-O-phosphonato-D-erythronate(3-) | intracellular | 1.2.1.72 | AMBLS11_03775 | -
MNXR32039_i: O-Phospho-4-hydroxy-L-threonine:2-oxoglutarate aminotransferase | 2-oxoglutarate + 4-(phosphonooxy)-L-threonine <=> (R)-3-hydroxy-2-oxo-4-(phosphonatoooxy)butanoate + L-glutamate | intracellular | 2.6.1.52 | AMBLS11_09890 | -

Genes: AMBLS11_12250, AMBLS11_14325, AMBLS11_03360, AMBLS11_09890, AMBLS11_11500, AMBLS11_03775, AMBLS11_03405